One subsystem of SRR9222322.asm1 (Gibbons-Lab/2021_microbiome_course_data), a genome-scale metabolic model of an organism or community that the file does not name: 24 reactions and 32 genes.
The model file names no subsystems; reactions are grouped by the subsystem or pathway that their identifiers have in BiGG, VMH, KEGG or MetaCyc, so a group may be only a fragment of its pathway.

1. Amidase, EC 3.5.1.11, 3.5.1.4
   H2O + 2 Phenylacetamide -> Ammonium + Phenylacetic acid  (cytosol)
   Genes: k141_54_25 or k141_5_21

2. 3-deoxy-D-arabino-heptulosonate 7-phosphate synthetase, EC 2.5.1.54
   D-Erythrose 4-phosphate + H2O + Phosphoenolpyruvate -> 2-Dehydro-3-deoxy-D-arabino-heptonate 7-phosphate + Phosphate  (cytosol)
   Genes: k141_100_97 or k141_54_142

3. 3-dehydroquinate synthase, EC 4.2.3.4
   2-Dehydro-3-deoxy-D-arabino-heptonate 7-phosphate -> 3-Dehydroquinate + Phosphate  (cytosol)
   Genes: k141_101_58 or k141_57_159

4. 3-dehydroquinate dehydratase, irreversible, EC 4.2.1.10
   3-Dehydroquinate -> 3-Dehydroshikimate + H2O  (cytosol)
   Genes: k141_100_98 or k141_101_58 or k141_17_43 or k141_71_52

5. Shikimate dehydrogenase, EC 1.1.1.25, 1.1.1.282
   3-Dehydroshikimate + H+ + Nicotinamide adenine dinucleotide phosphate - reduced <-> Nicotinamide adenine dinucleotide phosphate + Shikimate  (cytosol)
   Genes: k141_101_58 or k141_17_37 or k141_17_41

6. Shikimate kinase, EC 2.7.1.71
   ATP + Shikimate -> ADP + H+ + Shikimate 5-phosphate  (cytosol)
   Genes: k141_101_58 or k141_17_47 or k141_57_159 or k141_57_58 or k141_83_67

7. 3-phosphoshikimate 1-carboxyvinyltransferase, EC 2.5.1.19
   Phosphoenolpyruvate + Shikimate 5-phosphate <-> 5-O-(1-Carboxyvinyl)-3-phosphoshikimate + Phosphate  (cytosol)
   Genes: k141_101_58 or k141_57_93

8. Chorismate synthase, EC 4.2.3.5
   5-O-(1-Carboxyvinyl)-3-phosphoshikimate -> Chorismate + Phosphate  (cytosol)
   Genes: k141_101_59

9. Anthranilate synthase, EC 4.1.3.27
   Chorismate + L-Glutamine -> Anthranilate + L-Glutamate + H+ + Pyruvate  (cytosol)
   Genes: k141_1_35 or k141_1_36 or k141_1_41 or (k141_1_35 and k141_1_36)

10. Anthranilate phosphoribosyltransferase, EC 2.4.2.18
   Anthranilate + 5-Phospho-alpha-D-ribose 1-diphosphate -> Diphosphate + N-(5-Phospho-D-ribosyl)anthranilate  (cytosol)
   Genes: k141_1_35 or k141_1_41

11. Phosphoribosylanthranilate isomerase (irreversible), EC 5.3.1.24
   N-(5-Phospho-D-ribosyl)anthranilate -> 1-(2-Carboxyphenylamino)-1-deoxy-D-ribulose 5-phosphate  (cytosol)
   Genes: k141_1_37 or k141_1_38

12. Indole-3-glycerol-phosphate synthase, EC 4.1.1.48
   1-(2-Carboxyphenylamino)-1-deoxy-D-ribulose 5-phosphate + H+ -> C'-(3-Indolyl)-glycerol 3-phosphate + CO2 + H2O  (cytosol)
   Genes: k141_1_36 or k141_1_37

13. Tryptophan synthase (indoleglycerol phosphate), EC 4.2.1.20
   C'-(3-Indolyl)-glycerol 3-phosphate + L-Serine -> Glyceraldehyde 3-phosphate + H2O + L-Tryptophan  (cytosol)
   Genes: k141_1_39 or k141_1_40 or (k141_126_50 and k141_1_40) or (k141_1_39 and k141_1_40) or (k141_126_50 and k141_1_39 and k141_1_40)

14. Tryptophan synthase (indoleglycerol phosphate), EC 4.1.2.8, 4.2.1.20
   C'-(3-Indolyl)-glycerol 3-phosphate -> Glyceraldehyde 3-phosphate + Indole  (cytosol)
   Genes: k141_1_39 or k141_1_40 or (k141_1_39 and k141_1_40)

15. Tryptophan synthase (indole), EC 4.2.1.122, 4.2.1.20
   Indole + L-Serine -> H2O + L-Tryptophan  (cytosol)
   Genes: k141_126_50 or k141_1_39 or (k141_1_39 and k141_1_40)

16. Phenylalanine transaminase, EC 2.6.1.1, 2.6.1.5, 2.6.1.57, 2.6.1.9
   2-Oxoglutarate + L-Phenylalanine <-> L-Glutamate + Phenylpyruvate  (cytosol)
   Genes: k141_127_13 or k141_127_14 or k141_18_16 or k141_27_102 or k141_27_157 or k141_83_9

17. Tyrosine transaminase, EC 2.6.1.1, 2.6.1.5, 2.6.1.57, 2.6.1.9
   2-Oxoglutarate + L-Tyrosine <-> 3-(4-Hydroxyphenyl)pyruvate + L-Glutamate  (cytosol)
   Genes: k141_127_13 or k141_127_14 or k141_18_16 or k141_27_102 or k141_27_157 or k141_83_9

18. Tyrosine transaminase  irreversible, EC 2.6.1.1, 2.6.1.5, 2.6.1.57, 2.6.1.9
   3-(4-Hydroxyphenyl)pyruvate + L-Glutamate -> 2-Oxoglutarate + L-Tyrosine  (cytosol)
   Genes: k141_127_13 or k141_83_9

19. Chorismate mutase, EC 5.4.99.5
   Chorismate -> Prephenate  (cytosol)
   Genes: k141_57_15 or k141_72_37

20. Prephenate dehydrogenase, EC 1.3.1.12
   Nicotinamide adenine dinucleotide + Prephenate -> 3-(4-Hydroxyphenyl)pyruvate + CO2 + Nicotinamide adenine dinucleotide - reduced  (cytosol)
   Genes: k141_57_15 or k141_57_93

21. Prephenate dehydrogenase  NADP, EC 1.3.1.13
   Nicotinamide adenine dinucleotide phosphate + Prephenate -> 3-(4-Hydroxyphenyl)pyruvate + CO2 + Nicotinamide adenine dinucleotide phosphate - reduced  (cytosol)
   Genes: k141_57_93

22. Prephenate dehydratase, EC 4.2.1.51, 4.2.1.91
   H+ + Prephenate -> CO2 + H2O + Phenylpyruvate  (cytosol)
   Genes: k141_57_15

23. Quinate dehydrogenase, EC 1.1.1.24, 1.1.1.282
   Nicotinamide adenine dinucleotide + Quinate -> 3-Dehydroquinate + H+ + Nicotinamide adenine dinucleotide - reduced  (cytosol)
   Genes: k141_17_41

24. Quinate dehydrogenase (NADP)
   Nicotinamide adenine dinucleotide phosphate + Quinate -> 3-Dehydroquinate + H+ + Nicotinamide adenine dinucleotide phosphate - reduced  (cytosol)
   Genes: k141_17_41

Genes: k141_54_25, k141_5_21, k141_1_35, k141_1_41, k141_1_36, k141_57_15, k141_72_37, k141_101_59, k141_100_97, k141_54_142, k141_101_58, k141_57_159, k141_100_98, k141_17_43, k141_71_52, k141_1_37, k141_127_13, k141_127_14, k141_18_16, k141_27_102, k141_27_157, k141_83_9, k141_57_93, k141_1_38, k141_17_41, k141_17_37, k141_17_47, k141_57_58, k141_83_67, k141_1_39, k141_1_40, k141_126_50

Subsystem: Tyrosine, Tryptophan, and Phenylalanine Metabolism